1610491.6 (emmamglass/ProbioticsAndWomensHealth): Pantothenate and CoA biosynthesis
Organism: Lampropedia cohaerens
13 reactions and 14 genes.
The model file names no subsystems; reactions are grouped by the subsystem or pathway that their identifiers have in BiGG, VMH, KEGG or MetaCyc, so a group may be only a fragment of its pathway.
Identifiers like pacr:FXN63_01385 are KEGG genes, often of other species, which seem to stand in for this genome's matching genes.

1. (R)-Pantoate:NADP+ 2-oxidoreductase (rxn37906_c), EC 1.1.1.169
   NADP + Pantoate <-> 2-Dehydropantoate + NADPH + H+  (cytosol)
   Genes: pacr:FXN63_01385 or bfz:BAU07_05295

2. 3-CH3-2-OXOBUTANOATE-OH-CH3-XFER-RXN (rxn30578_c), EC 2.1.2.11
   H2O + 3-Methyl-2-oxobutanoate + 5-10-Methylenetetrahydrofolate <-> Tetrahydrofolate + 2-Dehydropantoate  (cytosol)
   Genes: vpe:Varpa_4760

3. Acetolactate Synthase (rxn33164_c), EC 2.2.1.6
   2 Pyruvate + H+ -> ALCTT + CO2  (cytosol)
   Genes: pos:DT070_15780 or aaa:Acav_2171

4. 2,3-Dihydroxy-3-Methylbutanoate:Nadp+ Oxidoreductase (Isomerizing) (rxn33637_c), EC 1.1.1.86
   NADPH + H+ + ALCTT <-> 2,3-Dihydroxy-isovalerate + NADP  (cytosol)
   Genes: cser:CCO03_12670

5. 2,3-Dihydroxy-3-methylbutanoate hydro-lyase (rxn32553_c), EC 4.2.1.9
   2,3-Dihydroxy-isovalerate -> H2O + 3-Methyl-2-oxobutanoate  (cytosol)
   Genes: hyn:F9K07_16965

6. ATP:pantothenate 4'-phosphotransferase (rxn02128_c), EC 2.7.1.33, 2.7.1.34
   Pantetheine + ATP <-> Phosphopantetheine + ADP + H+  (cytosol)
   Genes: amon:H9L24_18215

7. Pantetheine-Phosphate Adenylyltransferase (rxn32643_c), EC 2.7.7.3
   Phosphopantetheine + ATP -> Dephospho-CoA + PPi  (cytosol)
   Genes: tin:Tint_0744

8. Dephospho-Coa Kinase (rxn33067_c), EC 2.7.1.24
   ATP + Dephospho-CoA -> ADP + CoA + H+  (cytosol)
   Genes: aav:Aave_3683 or apag:EIA51_08545

9. ATP:pantothenate 4'-phosphotransferase (rxn12510_c), EC 2.7.1.33
   ATP + PAN <-> 4-phosphopantothenate + ADP + H+  (cytosol)
   Genes: amon:H9L24_18215

10. (R)-4'-Phosphopantothenate:L-Cysteine Ligase (rxn09177_c), EC 6.3.2.5
   4-phosphopantothenate + CTP + L-Cysteine -> PPi + CMP + 2 H+ + (R)-4'-Phosphopantothenoyl-L-cysteine  (cytosol)
   Genes: adn:Alide_1095

11. ATP:pantothenate 4'-phosphotransferase (rxn03047_c), EC 2.7.1.33
   N-Pantothenoylcysteine + ATP <-> (R)-4'-Phosphopantothenoyl-L-cysteine + ADP + H+  (cytosol)
   Genes: amon:H9L24_18215

12. N-[(R)-4'-Phosphopantothenoyl]-L-cysteine carboxy-lyase (rxn02341_c), EC 4.1.1.36
   (R)-4'-Phosphopantothenoyl-L-cysteine + H+ -> CO2 + Phosphopantetheine  (cytosol)
   Genes: adn:Alide_1095

13. CoA:apo-[acyl-carrier-protein] pantetheinephosphotransferase (rxn06023_c), EC 2.7.8.-, 2.7.8.7
   apo-ACP + CoA <-> ACP + Adenosine 3-5-bisphosphate  (cytosol)
   Genes: melm:C7H73_05910 or acti:UA75_21480

Genes: tin:Tint_0744, pacr:FXN63_01385, bfz:BAU07_05295, pos:DT070_15780, aaa:Acav_2171, aav:Aave_3683, apag:EIA51_08545, vpe:Varpa_4760, amon:H9L24_18215, melm:C7H73_05910, acti:UA75_21480, cser:CCO03_12670, hyn:F9K07_16965, adn:Alide_1095